AGORA2 Aeromonas hydrophila 259: ROS detoxification
Organism: Aeromonas hydrophila 259
3 reactions and 8 genes.

1. Superoxide Dismutase (SPODM), EC 1.15.1.1
   2 H+ + 2 superoxide => Hydrogen peroxide + O2  (cytosol)
   Genes: F882_RS0120960 or F882_RS0118670

2. hydrogen peroxide reductase (thioredoxin) (THIORDXi), EC 1.11.1.7
   Hydrogen peroxide + Reduced thioredoxin => 2 H2O + Oxidized thioredoxin  (cytosol)
   Genes: WP_017784472.1 or F882_RS0107880 or F882_RS0101790 or WP_017785844.1 or F882_RS0106220

3. Hydrogen-Peroxide:Hydrogen-Peroxide Oxidoreductase Ec:1.11.1.6 (r0010)
   2 Hydrogen peroxide => 2 H2O + O2  (cytosol)
   Genes: F882_RS0104635 or F882_RS0104635

Genes: F882_RS0120960, F882_RS0118670, WP_017784472.1, F882_RS0107880, F882_RS0101790, WP_017785844.1, F882_RS0106220, F882_RS0104635